Pathway: Metabolic pathways - Methyloraptor flagellatus (part 1 of 5)
KEGG pathway mflg01100
Organism: Methyloraptor flagellatus (Prokaryotes > Bacteria > Alphaproteobacteria > Methyloraptor)
Genes are placed on KEGG's reference pathway by orthology. The organism may not use every step.
Only part of this genome's gene assignments is listed here.
Class: Pathway map

[Fatty acid biosynthesis, elongation (module M00083, complete in this genome)]
(1) Acetyl-[acyl-carrier protein] + Malonyl-[acyl-carrier protein] <=> Acetoacetyl-[acp]. Acetyl-[acyl-carrier protein] + Malonyl-[acyl-carrier protein] <=> Acetoacetyl-[acp] + CO2 + Acyl-carrier protein (R04355, EC 2.3.1.179, 2.3.1.41). Catalysed by 3-oxoacyl-[acyl-carrier-protein] synthase I: fabB (ABS361_15720); 3-oxoacyl-[acyl-carrier-protein] synthase II: fabF (ABS361_10785).
(2) Acetoacetyl-[acp] <=> (3R)-3-Hydroxybutanoyl-[acyl-carrier protein]. (3R)-3-Hydroxybutanoyl-[acyl-carrier protein] + NADP+ <=> Acetoacetyl-[acp] + NADPH + H+ (R04533, EC 1.1.1.100). Catalysed by 3-oxoacyl-[acyl-carrier protein] reductase: ABS361_06325.
(3) (3R)-3-Hydroxybutanoyl-[acyl-carrier protein] <=> But-2-enoyl-[acyl-carrier protein]. (3R)-3-Hydroxybutanoyl-[acyl-carrier protein] <=> But-2-enoyl-[acyl-carrier protein] + H2O (R04428, EC 4.2.1.59). Catalysed by 3-hydroxyacyl-[acyl-carrier protein] dehydratase / trans-2-decenoyl-[acyl-carrier protein] isomerase: fabA (ABS361_15715); 3-hydroxyacyl-[acyl-carrier-protein] dehydratase: fabZ (ABS361_08165).
(4) But-2-enoyl-[acyl-carrier protein] <=> Butyryl-[acp]. Butyryl-[acp] + NAD+ <=> But-2-enoyl-[acyl-carrier protein] + NADH + H+ (R04429, EC 1.3.1.9). Catalysed by enoyl-[acyl-carrier protein] reductase I: fabI (ABS361_00895), fabI (ABS361_13215), fabI (ABS361_15725). Alternatively: Butyryl-[acp] + NADP+ <=> But-2-enoyl-[acyl-carrier protein] + NADPH + H+ (R04430, EC 1.3.1.10). Catalysed by enoyl-[acyl-carrier protein] reductase I: fabI.
(5) Butyryl-[acp] + Malonyl-[acyl-carrier protein] <=> 3-Oxohexanoyl-[acp]. Butyryl-[acp] + Malonyl-[acyl-carrier protein] <=> 3-Oxohexanoyl-[acp] + CO2 + Acyl-carrier protein (R04952, EC 2.3.1.179, 2.3.1.41). Catalysed by 3-oxoacyl-[acyl-carrier-protein] synthase I: fabB; 3-oxoacyl-[acyl-carrier-protein] synthase II: fabF.
(6) 3-Oxohexanoyl-[acp] <=> (3R)-3-Hydroxyhexanoyl-[acyl-carrier protein]. (3R)-3-Hydroxyhexanoyl-[acyl-carrier protein] + NADP+ <=> 3-Oxohexanoyl-[acp] + NADPH + H+ (R04953, EC 1.1.1.100). Catalysed by 3-oxoacyl-[acyl-carrier protein] reductase: ABS361_06325.
(7) (3R)-3-Hydroxyhexanoyl-[acyl-carrier protein] <=> trans-Hex-2-enoyl-[acp]. (3R)-3-Hydroxyhexanoyl-[acyl-carrier protein] <=> trans-Hex-2-enoyl-[acp] + H2O (R04954, EC 4.2.1.59). Catalysed by 3-hydroxyacyl-[acyl-carrier protein] dehydratase / trans-2-decenoyl-[acyl-carrier protein] isomerase: fabA; 3-hydroxyacyl-[acyl-carrier-protein] dehydratase: fabZ.
(8) trans-Hex-2-enoyl-[acp] <=> Hexanoyl-[acp]. Hexanoyl-[acp] + NAD+ <=> trans-Hex-2-enoyl-[acp] + NADH + H+ (R04955, EC 1.3.1.9). Catalysed by enoyl-[acyl-carrier protein] reductase I: fabI. Alternatively: Hexanoyl-[acp] + NADP+ <=> trans-Hex-2-enoyl-[acp] + NADPH + H+ (R04956, EC 1.3.1.10). Catalysed by enoyl-[acyl-carrier protein] reductase I: fabI.
(9) Hexanoyl-[acp] + Malonyl-[acyl-carrier protein] <=> 3-Oxooctanoyl-[acp]. Hexanoyl-[acp] + Malonyl-[acyl-carrier protein] <=> 3-Oxooctanoyl-[acp] + CO2 + Acyl-carrier protein (R04957, EC 2.3.1.179, 2.3.1.41). Catalysed by 3-oxoacyl-[acyl-carrier-protein] synthase I: fabB; 3-oxoacyl-[acyl-carrier-protein] synthase II: fabF.
(10) 3-Oxooctanoyl-[acp] <=> (3R)-3-Hydroxyoctanoyl-[acyl-carrier protein]. (3R)-3-Hydroxyoctanoyl-[acyl-carrier protein] + NADP+ <=> 3-Oxooctanoyl-[acp] + NADPH + H+ (R04536, EC 1.1.1.100). Catalysed by 3-oxoacyl-[acyl-carrier protein] reductase: ABS361_06325.
(11) (3R)-3-Hydroxyoctanoyl-[acyl-carrier protein] <=> trans-Oct-2-enoyl-[acp]. (3R)-3-Hydroxyoctanoyl-[acyl-carrier protein] <=> trans-Oct-2-enoyl-[acp] + H2O (R04537, EC 4.2.1.59). Catalysed by 3-hydroxyacyl-[acyl-carrier protein] dehydratase / trans-2-decenoyl-[acyl-carrier protein] isomerase: fabA; 3-hydroxyacyl-[acyl-carrier-protein] dehydratase: fabZ.
(12) trans-Oct-2-enoyl-[acp] <=> Octanoyl-[acp]. Octanoyl-[acp] + NAD+ <=> trans-Oct-2-enoyl-[acp] + NADH + H+ (R04958, EC 1.3.1.9). Catalysed by enoyl-[acyl-carrier protein] reductase I: fabI. Alternatively: Octanoyl-[acp] + NADP+ <=> trans-Oct-2-enoyl-[acp] + NADPH + H+ (R04959, EC 1.3.1.10). Catalysed by enoyl-[acyl-carrier protein] reductase I: fabI.
(13) Octanoyl-[acp] + Malonyl-[acyl-carrier protein] <=> 3-Oxodecanoyl-[acp]. Octanoyl-[acp] + Malonyl-[acyl-carrier protein] <=> 3-Oxodecanoyl-[acp] + CO2 + Acyl-carrier protein (R04960, EC 2.3.1.179, 2.3.1.41). Catalysed by 3-oxoacyl-[acyl-carrier-protein] synthase I: fabB; 3-oxoacyl-[acyl-carrier-protein] synthase II: fabF.
(14) 3-Oxodecanoyl-[acp] <=> (3R)-3-Hydroxydecanoyl-[acyl-carrier protein]. (3R)-3-Hydroxydecanoyl-[acyl-carrier protein] + NADP+ <=> 3-Oxodecanoyl-[acp] + NADPH (R04534, EC 1.1.1.100). Catalysed by 3-oxoacyl-[acyl-carrier protein] reductase: ABS361_06325.
(15) (3R)-3-Hydroxydecanoyl-[acyl-carrier protein] <=> trans-Dec-2-enoyl-[acp]. (3R)-3-Hydroxydecanoyl-[acyl-carrier protein] <=> trans-Dec-2-enoyl-[acp] + H2O (R04535, EC 4.2.1.59). Catalysed by 3-hydroxyacyl-[acyl-carrier protein] dehydratase / trans-2-decenoyl-[acyl-carrier protein] isomerase: fabA; 3-hydroxyacyl-[acyl-carrier-protein] dehydratase: fabZ.
(16) trans-Dec-2-enoyl-[acp] <=> Decanoyl-[acp]. Decanoyl-[acp] + NAD+ <=> trans-Dec-2-enoyl-[acp] + NADH + H+ (R04961, EC 1.3.1.9). Catalysed by enoyl-[acyl-carrier protein] reductase I: fabI. Alternatively: Decanoyl-[acp] + NADP+ <=> trans-Dec-2-enoyl-[acp] + NADPH + H+ (R04962, EC 1.3.1.10). Catalysed by enoyl-[acyl-carrier protein] reductase I: fabI.
(17) Decanoyl-[acp] + Malonyl-[acyl-carrier protein] <=> 3-Oxododecanoyl-[acp]. Decanoyl-[acp] + Malonyl-[acyl-carrier protein] <=> 3-Oxododecanoyl-[acp] + CO2 + Acyl-carrier protein (R04963, EC 2.3.1.179, 2.3.1.41). Catalysed by 3-oxoacyl-[acyl-carrier-protein] synthase I: fabB; 3-oxoacyl-[acyl-carrier-protein] synthase II: fabF.
(18) 3-Oxododecanoyl-[acp] <=> (3R)-3-Hydroxydodecanoyl-[acyl-carrier protein]. (3R)-3-Hydroxydodecanoyl-[acyl-carrier protein] + NADP+ <=> 3-Oxododecanoyl-[acp] + NADPH + H+ (R04964, EC 1.1.1.100). Catalysed by 3-oxoacyl-[acyl-carrier protein] reductase: ABS361_06325.
(19) (3R)-3-Hydroxydodecanoyl-[acyl-carrier protein] <=> trans-Dodec-2-enoyl-[acp]. (3R)-3-Hydroxydodecanoyl-[acyl-carrier protein] <=> trans-Dodec-2-enoyl-[acp] + H2O (R04965, EC 4.2.1.59). Catalysed by 3-hydroxyacyl-[acyl-carrier protein] dehydratase / trans-2-decenoyl-[acyl-carrier protein] isomerase: fabA; 3-hydroxyacyl-[acyl-carrier-protein] dehydratase: fabZ.
(20) trans-Dodec-2-enoyl-[acp] <=> Dodecanoyl-[acyl-carrier protein]. Dodecanoyl-[acyl-carrier protein] + NAD+ <=> trans-Dodec-2-enoyl-[acp] + NADH + H+ (R04724, EC 1.3.1.9). Catalysed by enoyl-[acyl-carrier protein] reductase I: fabI. Alternatively: Dodecanoyl-[acyl-carrier protein] + NADP+ <=> trans-Dodec-2-enoyl-[acp] + NADPH + H+ (R04725, EC 1.3.1.10). Catalysed by enoyl-[acyl-carrier protein] reductase I: fabI.
(21) Dodecanoyl-[acyl-carrier protein] + Malonyl-[acyl-carrier protein] <=> 3-Oxotetradecanoyl-[acp]. Dodecanoyl-[acyl-carrier protein] + Malonyl-[acyl-carrier protein] <=> 3-Oxotetradecanoyl-[acp] + CO2 + Acyl-carrier protein (R04726, EC 2.3.1.179, 2.3.1.41). Catalysed by 3-oxoacyl-[acyl-carrier-protein] synthase I: fabB; 3-oxoacyl-[acyl-carrier-protein] synthase II: fabF.
(22) 3-Oxotetradecanoyl-[acp] <=> (3R)-3-Hydroxytetradecanoyl-[acyl-carrier protein]. (3R)-3-Hydroxytetradecanoyl-[acyl-carrier protein] + NADP+ <=> 3-Oxotetradecanoyl-[acp] + NADPH + H+ (R04566, EC 1.1.1.100). Catalysed by 3-oxoacyl-[acyl-carrier protein] reductase: ABS361_06325.
(23) (3R)-3-Hydroxytetradecanoyl-[acyl-carrier protein] <=> trans-Tetradec-2-enoyl-[acp]. (3R)-3-Hydroxytetradecanoyl-[acyl-carrier protein] <=> trans-Tetradec-2-enoyl-[acp] + H2O (R04568, EC 4.2.1.59). Catalysed by 3-hydroxyacyl-[acyl-carrier protein] dehydratase / trans-2-decenoyl-[acyl-carrier protein] isomerase: fabA; 3-hydroxyacyl-[acyl-carrier-protein] dehydratase: fabZ.
(24) trans-Tetradec-2-enoyl-[acp] <=> Tetradecanoyl-[acp]. Tetradecanoyl-[acp] + NAD+ <=> trans-Tetradec-2-enoyl-[acp] + NADH + H+ (R04966, EC 1.3.1.9). Catalysed by enoyl-[acyl-carrier protein] reductase I: fabI. Alternatively: Tetradecanoyl-[acp] + NADP+ <=> trans-Tetradec-2-enoyl-[acp] + NADPH + H+ (R04967, EC 1.3.1.10). Catalysed by enoyl-[acyl-carrier protein] reductase I: fabI.
(25) Tetradecanoyl-[acp] + Malonyl-[acyl-carrier protein] <=> 3-Oxohexadecanoyl-[acp]. Tetradecanoyl-[acp] + Malonyl-[acyl-carrier protein] <=> 3-Oxohexadecanoyl-[acp] + CO2 + Acyl-carrier protein (R04968, EC 2.3.1.179, 2.3.1.41). Catalysed by 3-oxoacyl-[acyl-carrier-protein] synthase I: fabB; 3-oxoacyl-[acyl-carrier-protein] synthase II: fabF.
(26) 3-Oxohexadecanoyl-[acp] <=> (3R)-3-Hydroxypalmitoyl-[acyl-carrier protein]. (3R)-3-Hydroxypalmitoyl-[acyl-carrier protein] + NADP+ <=> 3-Oxohexadecanoyl-[acp] + NADPH + H+ (R04543, EC 1.1.1.100). Catalysed by 3-oxoacyl-[acyl-carrier protein] reductase: ABS361_06325.
(27) (3R)-3-Hydroxypalmitoyl-[acyl-carrier protein] <=> trans-Hexadec-2-enoyl-[acp]. (3R)-3-Hydroxypalmitoyl-[acyl-carrier protein] <=> trans-Hexadec-2-enoyl-[acp] + H2O (R04544, EC 4.2.1.59). Catalysed by 3-hydroxyacyl-[acyl-carrier protein] dehydratase / trans-2-decenoyl-[acyl-carrier protein] isomerase: fabA; 3-hydroxyacyl-[acyl-carrier-protein] dehydratase: fabZ.
(28) trans-Hexadec-2-enoyl-[acp] <=> Hexadecanoyl-[acp]. Hexadecanoyl-[acp] + NAD+ <=> trans-Hexadec-2-enoyl-[acp] + NADH + H+ (R04969, EC 1.3.1.9). Catalysed by enoyl-[acyl-carrier protein] reductase I: fabI. Alternatively: Hexadecanoyl-[acp] + NADP+ <=> trans-Hexadec-2-enoyl-[acp] + NADPH + H+ (R04970, EC 1.3.1.10). Catalysed by enoyl-[acyl-carrier protein] reductase I: fabI.

[Valine/isoleucine biosynthesis, pyruvate => valine / 2-oxobutanoate => isoleucine (module M00019, complete in this genome)]
(1) Pyruvate <=> (S)-2-Acetolactate. (S)-2-Acetolactate + CO2 <=> 2 Pyruvate (R00226, EC 2.2.1.6). Catalysed by acetolactate synthase I/II/III large subunit: ABS361_14140; acetolactate synthase I/III small subunit: ilvN (ABS361_03070).
(2) (S)-2-Acetolactate <=> 3-Hydroxy-3-methyl-2-oxobutanoic acid (R05071, EC 1.1.1.86). Catalysed by ketol-acid reductoisomerase: ilvC (ABS361_03095).
(3) 3-Hydroxy-3-methyl-2-oxobutanoic acid => (R)-2,3-Dihydroxy-3-methylbutanoate. (R)-2,3-Dihydroxy-3-methylbutanoate + NADP+ <=> 3-Hydroxy-3-methyl-2-oxobutanoic acid + NADPH + H+ (R04440, EC 1.1.1.86). Catalysed by ketol-acid reductoisomerase: ilvC.
Alternative to steps 2-3: (S)-2-Acetolactate => (R)-2,3-Dihydroxy-3-methylbutanoate. (R)-2,3-Dihydroxy-3-methylbutanoate + NADP+ <=> (S)-2-Acetolactate + NADPH + H+ (R04439, EC 1.1.1.86). Catalysed by ketol-acid reductoisomerase: ilvC.
(4) (R)-2,3-Dihydroxy-3-methylbutanoate <=> 3-Methyl-2-oxobutanoic acid. (R)-2,3-Dihydroxy-3-methylbutanoate <=> 3-Methyl-2-oxobutanoic acid + H2O (R04441, EC 4.2.1.9). Catalysed by dihydroxy-acid dehydratase: ilvD (ABS361_11500).
(5) 3-Methyl-2-oxobutanoic acid <=> L-Valine. L-Valine + 2-Oxoglutarate <=> 3-Methyl-2-oxobutanoic acid + L-Glutamate (R01214, EC 2.6.1.42). Catalysed by branched-chain amino acid aminotransferase: ABS361_02185.
(6) New starting compound: 2-Oxobutanoate <=> (S)-2-Aceto-2-hydroxybutanoate. Pyruvate + 2-Oxobutanoate <=> (S)-2-Aceto-2-hydroxybutanoate + CO2 (R08648, EC 2.2.1.6). Catalysed by acetolactate synthase I/II/III large subunit: ABS361_14140; acetolactate synthase I/III small subunit: ilvN.
(7) (S)-2-Aceto-2-hydroxybutanoate <=> (R)-3-Hydroxy-3-methyl-2-oxopentanoate (R05069, EC 1.1.1.86). Catalysed by ketol-acid reductoisomerase: ilvC.
(8) (R)-3-Hydroxy-3-methyl-2-oxopentanoate => (R)-2,3-Dihydroxy-3-methylpentanoate. (R)-2,3-Dihydroxy-3-methylpentanoate + NADP+ <=> (R)-3-Hydroxy-3-methyl-2-oxopentanoate + NADPH + H+ (R05068, EC 1.1.1.86). Catalysed by ketol-acid reductoisomerase: ilvC.
(9) (R)-2,3-Dihydroxy-3-methylpentanoate <=> (S)-3-Methyl-2-oxopentanoic acid. (R)-2,3-Dihydroxy-3-methylpentanoate <=> (S)-3-Methyl-2-oxopentanoic acid + H2O (R05070, EC 4.2.1.9). Catalysed by dihydroxy-acid dehydratase: ilvD.
(10) (S)-3-Methyl-2-oxopentanoic acid <=> L-Isoleucine. L-Isoleucine + 2-Oxoglutarate <=> (S)-3-Methyl-2-oxopentanoic acid + L-Glutamate (R02199, EC 2.6.1.42). Catalysed by branched-chain amino acid aminotransferase: ABS361_02185.

[De novo purine biosynthesis, PRPP + glutamine => IMP (module M00048, complete in this genome)]
(1) 5-Phospho-alpha-D-ribose 1-diphosphate + L-Glutamine <=> 5-Phosphoribosylamine. 5-Phosphoribosylamine + Diphosphate + L-Glutamate <=> L-Glutamine + 5-Phospho-alpha-D-ribose 1-diphosphate + H2O (R01072, EC 2.4.2.14). Catalysed by amidophosphoribosyltransferase: purF (ABS361_10865).
(2) 5-Phosphoribosylamine <=> 5'-Phosphoribosylglycinamide. ATP + 5-Phosphoribosylamine + Glycine <=> ADP + Orthophosphate + 5'-Phosphoribosylglycinamide (R04144, EC 6.3.4.13). Catalysed by phosphoribosylamine---glycine ligase: purD (ABS361_13800).
(3) 5'-Phosphoribosylglycinamide <=> 5'-Phosphoribosyl-N-formylglycinamide. 10-Formyltetrahydrofolate + 5'-Phosphoribosylglycinamide <=> Tetrahydrofolate + 5'-Phosphoribosyl-N-formylglycinamide (R04325, EC 2.1.2.2). Catalysed by phosphoribosylglycinamide formyltransferase 1: purN (ABS361_07850).
(4) 5'-Phosphoribosyl-N-formylglycinamide <=> 2-(Formamido)-N1-(5'-phosphoribosyl)acetamidine. ATP + 5'-Phosphoribosyl-N-formylglycinamide + L-Glutamine + H2O <=> ADP + Orthophosphate + 2-(Formamido)-N1-(5'-phosphoribosyl)acetamidine + L-Glutamate (R04463, EC 6.3.5.3). Catalysed by phosphoribosylformylglycinamidine synthase subunit PurS: purS (ABS361_03830); phosphoribosylformylglycinamidine synthase subunit PurQ / glutaminase: purQ (ABS361_03825); phosphoribosylformylglycinamidine synthase subunit PurL: purL (ABS361_03815).
(5) 2-(Formamido)-N1-(5'-phosphoribosyl)acetamidine <=> Aminoimidazole ribotide. ATP + 2-(Formamido)-N1-(5'-phosphoribosyl)acetamidine <=> ADP + Orthophosphate + Aminoimidazole ribotide (R04208, EC 6.3.3.1). Catalysed by phosphoribosylformylglycinamidine cyclo-ligase: purM (ABS361_07845).
(6) Aminoimidazole ribotide <=> 5-Carboxyamino-1-(5-phospho-D-ribosyl)imidazole. Reaction R07404.
(7) 5-Carboxyamino-1-(5-phospho-D-ribosyl)imidazole <=> 1-(5-Phospho-D-ribosyl)-5-amino-4-imidazolecarboxylate (R07405, EC 5.4.99.18). Catalysed by 5-(carboxyamino)imidazole ribonucleotide mutase: purE (ABS361_00280).
(8) 1-(5-Phospho-D-ribosyl)-5-amino-4-imidazolecarboxylate <=> 1-(5'-Phosphoribosyl)-5-amino-4-(N-succinocarboxamide)-imidazole. ATP + 1-(5-Phospho-D-ribosyl)-5-amino-4-imidazolecarboxylate + L-Aspartate <=> ADP + Orthophosphate + 1-(5'-Phosphoribosyl)-5-amino-4-(N-succinocarboxamide)-imidazole (R04591, EC 6.3.2.6). Catalysed by phosphoribosylaminoimidazole-succinocarboxamide synthase: purC (ABS361_03845).
(9) 1-(5'-Phosphoribosyl)-5-amino-4-(N-succinocarboxamide)-imidazole <=> 1-(5'-Phosphoribosyl)-5-amino-4-imidazolecarboxamide. 1-(5'-Phosphoribosyl)-5-amino-4-(N-succinocarboxamide)-imidazole <=> Fumarate + 1-(5'-Phosphoribosyl)-5-amino-4-imidazolecarboxamide (R04559, EC 4.3.2.2). Catalysed by adenylosuccinate lyase: purB (ABS361_03875).
(10) 1-(5'-Phosphoribosyl)-5-amino-4-imidazolecarboxamide <=> 1-(5'-Phosphoribosyl)-5-formamido-4-imidazolecarboxamide. 10-Formyltetrahydrofolate + 1-(5'-Phosphoribosyl)-5-amino-4-imidazolecarboxamide <=> Tetrahydrofolate + 1-(5'-Phosphoribosyl)-5-formamido-4-imidazolecarboxamide (R04560, EC 2.1.2.3). Catalysed by phosphoribosylaminoimidazolecarboxamide formyltransferase / IMP cyclohydrolase: purH (ABS361_19675).
(11) 1-(5'-Phosphoribosyl)-5-formamido-4-imidazolecarboxamide <=> IMP. IMP + H2O <=> 1-(5'-Phosphoribosyl)-5-formamido-4-imidazolecarboxamide (R01127, EC 3.5.4.10). Catalysed by phosphoribosylaminoimidazolecarboxamide formyltransferase / IMP cyclohydrolase: purH.

[Histidine biosynthesis, PRPP => histidine (module M00026, complete in this genome)]
(1) 5-Phospho-alpha-D-ribose 1-diphosphate <=> 1-(5-Phospho-D-ribosyl)-ATP. 1-(5-Phospho-D-ribosyl)-ATP + Diphosphate <=> ATP + 5-Phospho-alpha-D-ribose 1-diphosphate (R01071, EC 2.4.2.17). Catalysed by ATP phosphoribosyltransferase: hisG (ABS361_13970).
(2) 1-(5-Phospho-D-ribosyl)-ATP <=> Phosphoribosyl-AMP. Reaction R04035.
(3) Phosphoribosyl-AMP <=> 5-(5-Phospho-D-ribosylaminoformimino)-1-(5-phosphoribosyl)-imidazole-4-carboxamide. Phosphoribosyl-AMP + H2O <=> 5-(5-Phospho-D-ribosylaminoformimino)-1-(5-phosphoribosyl)-imidazole-4-carboxamide (R04037, EC 3.5.4.19). Catalysed by phosphoribosyl-AMP cyclohydrolase: hisI (ABS361_04235).
(4) 5-(5-Phospho-D-ribosylaminoformimino)-1-(5-phosphoribosyl)-imidazole-4-carboxamide <=> N-(5'-Phospho-D-1'-ribulosylformimino)-5-amino-1-(5''-phospho-D-ribosyl)-4-imidazolecarboxamide. Reaction R04640.
(5) N-(5'-Phospho-D-1'-ribulosylformimino)-5-amino-1-(5''-phospho-D-ribosyl)-4-imidazolecarboxamide <=> D-erythro-1-(Imidazol-4-yl)glycerol 3-phosphate. N-(5'-Phospho-D-1'-ribulosylformimino)-5-amino-1-(5''-phospho-D-ribosyl)-4-imidazolecarboxamide + L-Glutamine <=> D-erythro-1-(Imidazol-4-yl)glycerol 3-phosphate + 1-(5'-Phosphoribosyl)-5-amino-4-imidazolecarboxamide + L-Glutamate (R04558, EC 4.3.2.10). Catalysed by imidazole glycerol-phosphate synthase subunit HisF: hisF (ABS361_16795); imidazole glycerol-phosphate synthase subunit HisH: hisH (ABS361_16760).
(6) D-erythro-1-(Imidazol-4-yl)glycerol 3-phosphate <=> 3-(Imidazol-4-yl)-2-oxopropyl phosphate. D-erythro-1-(Imidazol-4-yl)glycerol 3-phosphate <=> 3-(Imidazol-4-yl)-2-oxopropyl phosphate + H2O (R03457, EC 4.2.1.19). Catalysed by imidazoleglycerol-phosphate dehydratase: hisB (ABS361_16750).
(7) 3-(Imidazol-4-yl)-2-oxopropyl phosphate <=> L-Histidinol phosphate. Reaction R03243.
(8) L-Histidinol phosphate <=> L-Histidinol. L-Histidinol phosphate + H2O <=> L-Histidinol + Orthophosphate (R03013, EC 3.1.3.15). Catalysed by histidinol-phosphatase: hisN (ABS361_21990).
(9) L-Histidinol <=> L-Histidinal. L-Histidinol + NAD+ <=> L-Histidinal + NADH + H+ (R03012, EC 1.1.1.23). Catalysed by histidinol dehydrogenase: hisD (ABS361_00990).
(10) L-Histidinal <=> L-Histidine. L-Histidinal + H2O + NAD+ <=> L-Histidine + NADH + H+ (R01163, EC 1.1.1.23). Catalysed by histidinol dehydrogenase: hisD.

[Lysine biosynthesis, succinyl-DAP pathway, aspartate => lysine (module M00016, complete in this genome)]
(1) L-Aspartate <=> 4-Phospho-L-aspartate. Reaction R00480.
(2) 4-Phospho-L-aspartate <=> L-Aspartate 4-semialdehyde. L-Aspartate 4-semialdehyde + Orthophosphate + NADP+ <=> 4-Phospho-L-aspartate + NADPH + H+ (R02291, EC 1.2.1.11). Catalysed by aspartate-semialdehyde dehydrogenase: ABS361_19945.
(3) L-Aspartate 4-semialdehyde <=> (2S,4S)-4-Hydroxy-2,3,4,5-tetrahydrodipicolinate. L-Aspartate 4-semialdehyde + Pyruvate <=> (2S,4S)-4-Hydroxy-2,3,4,5-tetrahydrodipicolinate + H2O (R10147, EC 4.3.3.7). Catalysed by 4-hydroxy-tetrahydrodipicolinate synthase: dapA (ABS361_10630).
(4) (2S,4S)-4-Hydroxy-2,3,4,5-tetrahydrodipicolinate <=> 2,3,4,5-Tetrahydrodipicolinate. 2,3,4,5-Tetrahydrodipicolinate + NAD+ + H2O <=> (2S,4S)-4-Hydroxy-2,3,4,5-tetrahydrodipicolinate + NADH + H+ (R04198, EC 1.17.1.8). Catalysed by 4-hydroxy-tetrahydrodipicolinate reductase: dapB (ABS361_07225), dapB (ABS361_16465). Alternatively: 2,3,4,5-Tetrahydrodipicolinate + NADP+ + H2O <=> (2S,4S)-4-Hydroxy-2,3,4,5-tetrahydrodipicolinate + NADPH + H+ (R04199, EC 1.17.1.8). Catalysed by 4-hydroxy-tetrahydrodipicolinate reductase: dapB.
(5) 2,3,4,5-Tetrahydrodipicolinate <=> N-Succinyl-2-L-amino-6-oxoheptanedioate. Succinyl-CoA + 2,3,4,5-Tetrahydrodipicolinate + H2O <=> CoA + N-Succinyl-2-L-amino-6-oxoheptanedioate (R04365, EC 2.3.1.117). Catalysed by 2,3,4,5-tetrahydropyridine-2,6-dicarboxylate N-succinyltransferase: dapD (ABS361_15275).
(6) N-Succinyl-2-L-amino-6-oxoheptanedioate <=> N-Succinyl-LL-2,6-diaminoheptanedioate. Reaction R04475.
(7) N-Succinyl-LL-2,6-diaminoheptanedioate <=> LL-2,6-Diaminoheptanedioate. N-Succinyl-LL-2,6-diaminoheptanedioate + H2O <=> Succinate + LL-2,6-Diaminoheptanedioate (R02734, EC 3.5.1.18). Catalysed by succinyl-diaminopimelate desuccinylase: dapE (ABS361_15280).
(8) LL-2,6-Diaminoheptanedioate <=> meso-2,6-Diaminoheptanedioate (R02735, EC 5.1.1.7). Catalysed by diaminopimelate epimerase: dapF (ABS361_19210).
(9) meso-2,6-Diaminoheptanedioate <=> L-Lysine. Reaction R00451.

[Citrate cycle, first carbon oxidation, oxaloacetate => 2-oxoglutarate (module M00010, complete in this genome)]
(1) Oxaloacetate + Acetyl-CoA <=> Citrate. Reaction R00351.
(2) Citrate <=> Isocitrate. Citrate <=> cis-Aconitate + H2O (R01325, EC 4.2.1.3). Catalysed by aconitate hydratase A / 2-methylisocitrate dehydratase: acnA (ABS361_18970). Then: Isocitrate <=> cis-Aconitate + H2O (R01900, EC 4.2.1.3). Catalysed by aconitate hydratase A / 2-methylisocitrate dehydratase: acnA. Alternatively: Citrate <=> Isocitrate (R01324, EC 4.2.1.3). Catalysed by aconitate hydratase A / 2-methylisocitrate dehydratase: acnA.
(3) Isocitrate <=> 2-Oxoglutarate. Isocitrate + NADP+ <=> Oxalosuccinate + NADPH + H+ (R01899, EC 1.1.1.42). Catalysed by isocitrate dehydrogenase: ABS361_03760. Then: Oxalosuccinate <=> 2-Oxoglutarate + CO2 (R00268, EC 1.1.1.42). Catalysed by isocitrate dehydrogenase: ABS361_03760. Alternatively: Isocitrate + NADP+ <=> 2-Oxoglutarate + CO2 + NADPH + H+ (R00267, EC 1.1.1.42). Catalysed by isocitrate dehydrogenase: ABS361_03760.

[Guanine ribonucleotide biosynthesis, IMP => GDP,GTP (module M00050, complete in this genome)]
(1) IMP <=> Xanthosine 5'-phosphate. IMP + NAD+ + H2O <=> Xanthosine 5'-phosphate + NADH + H+ (R01130, EC 1.1.1.205). Catalysed by IMP dehydrogenase: guaB (ABS361_10955).
(2) Xanthosine 5'-phosphate <=> GMP. ATP + Xanthosine 5'-phosphate + Ammonia <=> AMP + Diphosphate + GMP (R01230, EC 6.3.5.2). Catalysed by GMP synthase (glutamine-hydrolysing): guaA (ABS361_10935). Alternatively: ATP + Xanthosine 5'-phosphate + L-Glutamine + H2O <=> AMP + Diphosphate + GMP + L-Glutamate (R01231, EC 6.3.5.2). Catalysed by GMP synthase (glutamine-hydrolysing): guaA.
(3) GMP <=> GDP. ATP + GMP <=> ADP + GDP (R00332, EC 2.7.4.8). Catalysed by guanylate kinase: gmk (ABS361_10770).
(4) GDP <=> GTP. ATP + GDP <=> ADP + GTP (R00330, EC 2.7.4.6). Catalysed by nucleoside-diphosphate kinase: ndk (ABS361_07165).

[Pyrimidine ribonucleotide biosynthesis, UMP => UDP/UTP,CDP/CTP (module M00052, complete in this genome)]
(1) UMP <=> UDP. ATP + UMP <=> ADP + UDP (R00158, EC 2.7.4.22). Catalysed by uridylate kinase: pyrH (ABS361_08200).
(2) UDP <=> UTP. ATP + UDP <=> ADP + UTP (R00156, EC 2.7.4.6). Catalysed by nucleoside-diphosphate kinase: ndk.
(3) UTP <=> CTP. ATP + UTP + Ammonia <=> ADP + Orthophosphate + CTP (R00571, EC 6.3.4.2). Catalysed by CTP synthase: ABS361_08455. Alternatively: ATP + UTP + L-Glutamine + H2O <=> ADP + Orthophosphate + CTP + L-Glutamate (R00573, EC 6.3.4.2). Catalysed by CTP synthase: ABS361_08455.
(4) CTP <=> CDP. ATP + CDP <=> ADP + CTP (R00570, EC 2.7.4.6). Catalysed by nucleoside-diphosphate kinase: ndk.

[Citrate cycle, second carbon oxidation, 2-oxoglutarate => oxaloacetate (module M00011, complete in this genome)]
(1) 2-Oxoglutarate + Enzyme N6-(lipoyl)lysine => [Dihydrolipoyllysine-residue succinyltransferase] S-succinyldihydrolipoyllysine. Reaction R00621 then R03316 or R01700.
(2) [Dihydrolipoyllysine-residue succinyltransferase] S-succinyldihydrolipoyllysine => Succinyl-CoA + Enzyme N6-(dihydrolipoyl)lysine. Succinyl-CoA + Enzyme N6-(dihydrolipoyl)lysine <=> CoA + [Dihydrolipoyllysine-residue succinyltransferase] S-succinyldihydrolipoyllysine (R02570, EC 2.3.1.61). Catalysed by 2-oxoglutarate dehydrogenase E2 component (dihydrolipoamide succinyltransferase): odhB (ABS361_20255).
(3) Enzyme N6-(dihydrolipoyl)lysine <=> Enzyme N6-(lipoyl)lysine. Enzyme N6-(dihydrolipoyl)lysine + NAD+ <=> Enzyme N6-(lipoyl)lysine + NADH + H+ (R07618, EC 1.8.1.4). Catalysed by dihydrolipoyl dehydrogenase: lpdA (ABS361_07010), lpdA (ABS361_20270).
(4) Succinyl-CoA <=> Succinate. ATP + Succinate + CoA <=> ADP + Orthophosphate + Succinyl-CoA (R00405, EC 6.2.1.5). Catalysed by succinyl-CoA synthetase alpha subunit: sucD (ABS361_20245); succinyl-CoA synthetase beta subunit: sucC (ABS361_20240).
(5) Succinate <=> Fumarate. Quinone + Succinate <=> Hydroquinone + Fumarate (R02164, EC 1.3.5.1). Catalysed by succinate dehydrogenase flavoprotein subunit: sdhA (ABS361_19395); succinate dehydrogenase cytochrome b subunit: sdhC (ABS361_19405); succinate dehydrogenase membrane anchor subunit: sdhD (ABS361_19400).
(6) Fumarate <=> (S)-Malate. (S)-Malate <=> Fumarate + H2O (R01082, EC 4.2.1.2). Catalysed by fumarate hydratase, class I: ABS361_11765; fumarate hydratase, class II: fumC (ABS361_16600).
(7) (S)-Malate <=> Oxaloacetate. (S)-Malate + NAD+ <=> Oxaloacetate + NADH + H+ (R00342, EC 1.1.1.37). Catalysed by malate dehydrogenase: mdh (ABS361_20235).

[Shikimate pathway, phosphoenolpyruvate + erythrose-4P => chorismate (module M00022, complete in this genome)]
(1) Phosphoenolpyruvate + D-Erythrose 4-phosphate <=> 2-Dehydro-3-deoxy-D-arabino-heptonate 7-phosphate. Reaction R01826.
(2) 2-Dehydro-3-deoxy-D-arabino-heptonate 7-phosphate <=> 3-Dehydroquinate. 2-Dehydro-3-deoxy-D-arabino-heptonate 7-phosphate <=> 3-Dehydroquinate + Orthophosphate (R03083, EC 4.2.3.4). Catalysed by 3-dehydroquinate synthase: aroB (ABS361_21095).
(3) 3-Dehydroquinate <=> 3-Dehydroshikimate. 3-Dehydroquinate <=> 3-Dehydroshikimate + H2O (R03084, EC 4.2.1.10). Catalysed by 3-dehydroquinate dehydratase II: aroQ (ABS361_09285).
(4) 3-Dehydroshikimate <=> Shikimate. Reaction R02413.
(5) Shikimate <=> Shikimate 3-phosphate. Reaction R02412.
(6) Shikimate 3-phosphate <=> 5-O-(1-Carboxyvinyl)-3-phosphoshikimate. Phosphoenolpyruvate + Shikimate 3-phosphate <=> Orthophosphate + 5-O-(1-Carboxyvinyl)-3-phosphoshikimate (R03460, EC 2.5.1.19). Catalysed by 3-phosphoshikimate 1-carboxyvinyltransferase: aroA (ABS361_17440).
(7) 5-O-(1-Carboxyvinyl)-3-phosphoshikimate <=> Chorismate. 5-O-(1-Carboxyvinyl)-3-phosphoshikimate <=> Chorismate + Orthophosphate (R01714, EC 4.2.3.5). Catalysed by chorismate synthase: aroC (ABS361_13200).

[Tryptophan biosynthesis, chorismate => tryptophan (module M00023, complete in this genome)]
(1) Chorismate <=> Anthranilate. Chorismate + Ammonia <=> Anthranilate + Pyruvate + H2O (R00985, EC 4.1.3.27). Catalysed by anthranilate synthase component I: trpE (ABS361_08475); anthranilate synthase component II: ABS361_08480. Alternatively: Chorismate + L-Glutamine <=> Anthranilate + Pyruvate + L-Glutamate (R00986, EC 4.1.3.27). Catalysed by anthranilate synthase component I: trpE; anthranilate synthase component II: ABS361_08480.
(2) Anthranilate <=> N-(5-Phospho-D-ribosyl)anthranilate. Reaction R01073.
(3) N-(5-Phospho-D-ribosyl)anthranilate <=> 1-(2-Carboxyphenylamino)-1-deoxy-D-ribulose 5-phosphate. Reaction R03509.
(4) 1-(2-Carboxyphenylamino)-1-deoxy-D-ribulose 5-phosphate <=> Indoleglycerol phosphate. 1-(2-Carboxyphenylamino)-1-deoxy-D-ribulose 5-phosphate <=> Indoleglycerol phosphate + CO2 + H2O (R03508, EC 4.1.1.48). Catalysed by indole-3-glycerol phosphate synthase: trpC (ABS361_08490).
(5) Indoleglycerol phosphate <=> L-Tryptophan. L-Serine + Indoleglycerol phosphate <=> L-Tryptophan + D-Glyceraldehyde 3-phosphate + H2O (R02722, EC 4.2.1.20). Catalysed by tryptophan synthase alpha chain: trpA (ABS361_17810).

[Methionine degradation (module M00035, complete in this genome)]
(1) L-Methionine <=> S-Adenosyl-L-methionine. Orthophosphate + Diphosphate + S-Adenosyl-L-methionine <=> ATP + L-Methionine + H2O (R00177, EC 2.5.1.6). Catalysed by S-adenosylmethionine synthetase: metK (ABS361_17960).
(2) S-Adenosyl-L-methionine <=> S-Adenosyl-L-homocysteine. S-Adenosyl-L-methionine + DNA cytosine <=> S-Adenosyl-L-homocysteine + 5-Methylcytosine in DNA (R04858, EC 2.1.1.37). Catalysed by DNA (cytosine-5)-methyltransferase 1: dcm (ABS361_02080).
(3) S-Adenosyl-L-homocysteine <=> L-Homocysteine. S-Adenosyl-L-homocysteine + H2O <=> Adenosine + L-Homocysteine (R00192, EC 3.13.2.1). Catalysed by adenosylhomocysteinase: ahcY (ABS361_15565).
(4) L-Serine + L-Homocysteine <=> L-Cystathionine. L-Serine + L-Homocysteine <=> L-Cystathionine + H2O (R01290, EC 4.2.1.22). Catalysed by cystathionine beta-synthase: ABS361_05490.

[Pyrimidine degradation, uracil => beta-alanine, thymine => 3-aminoisobutanoate (module M00046, complete in this genome)]
(1) Uracil <=> 5,6-Dihydrouracil. 5,6-Dihydrouracil + NAD+ <=> Uracil + NADH + H+ (R00977, EC 1.3.1.1). Catalysed by dihydropyrimidine dehydrogenase (NAD+) subunit PreA: preA (ABS361_16385).
(2) 5,6-Dihydrouracil <=> 3-Ureidopropionate. 5,6-Dihydrouracil + H2O <=> 3-Ureidopropionate (R02269, EC 3.5.2.2). Catalysed by dihydropyrimidinase: hydA (ABS361_01095), hydA (ABS361_16270).
(3) 3-Ureidopropionate <=> beta-Alanine. Reaction R00905.
(4) New starting compound: Thymine <=> (R)-5,6-Dihydrothymine. (R)-5,6-Dihydrothymine + NAD+ <=> Thymine + NADH + H+ (R11026, EC 1.3.1.1). Catalysed by dihydropyrimidine dehydrogenase (NAD+) subunit PreA: preA.
(5) (R)-5,6-Dihydrothymine <=> (R)-3-Ureidoisobutyrate. (R)-5,6-Dihydrothymine + H2O <=> (R)-3-Ureidoisobutyrate (R03055, EC 3.5.2.2). Catalysed by dihydropyrimidinase: hydA.
(6) (R)-3-Ureidoisobutyrate <=> (R)-3-Amino-2-methylpropanoate. Reaction R04666.

[C1-unit interconversion, prokaryotes (module M00140, complete in this genome)]
(1) Tetrahydrofolate <=> 5,10-Methylenetetrahydrofolate. 5,10-Methylenetetrahydrofolate + Glycine + H2O <=> Tetrahydrofolate + L-Serine (R00945, EC 2.1.2.1). Catalysed by glycine hydroxymethyltransferase: glyA (ABS361_10460), glyA (ABS361_11460).
(2) 5,10-Methylenetetrahydrofolate <=> 5,10-Methenyltetrahydrofolate. 5,10-Methylenetetrahydrofolate + NADP+ <=> 5,10-Methenyltetrahydrofolate + NADPH (R01220, EC 1.5.1.5). Catalysed by methylenetetrahydrofolate dehydrogenase (NADP+) / methenyltetrahydrofolate cyclohydrolase: folD (ABS361_19860).
(3) 5,10-Methenyltetrahydrofolate <=> 10-Formyltetrahydrofolate. 5,10-Methenyltetrahydrofolate + H2O <=> 10-Formyltetrahydrofolate + H+ (R01655, EC 3.5.4.9). Catalysed by methylenetetrahydrofolate dehydrogenase (NADP+) / methenyltetrahydrofolate cyclohydrolase: folD.
